output (mishakula-group/BioEMMA_article), a genome-scale metabolic model of an organism or community that the file does not name: subsystems with one or two reactions (part 2 of 5)

- ATP + L-Aspartate <-> ADP + 4-Phospho-L-aspartate in the cytosol. ATP:L-aspartate 4-phosphotransferase (EC 2.7.2.4), encoded by GJPNBCKF_02316 or GJPNBCKF_03241.
- Phosphate + NADP + L-Aspartate4-semialdehyde <-> H+ + NADPH + 4-Phospho-L-aspartate in the cytosol. L-Aspartate-4-semialdehyde:NADP+ oxidoreductase (phosphorylating) (EC 1.2.1.11), encoded by GJPNBCKF_01045.
Subsystem: cremeomycin biosynthesis

- ATP + L-Aspartate <-> ADP + 4-Phospho-L-aspartate in the cytosol. ATP:L-aspartate 4-phosphotransferase (EC 2.7.2.4), encoded by GJPNBCKF_02316 or GJPNBCKF_03241.
- Phosphate + NADP + L-Aspartate4-semialdehyde <-> H+ + NADPH + 4-Phospho-L-aspartate in the cytosol. L-Aspartate-4-semialdehyde:NADP+ oxidoreductase (phosphorylating) (EC 1.2.1.11), encoded by GJPNBCKF_01045.
Subsystem: PWY-6559-2

- NH3 + ATP + L-Aspartate -> PPi + 2 H+ + AMP + L-Asparagine in the cytosol. L-Aspartate:ammonia ligase (AMP-forming) (EC 6.3.5.4), encoded by GJPNBCKF_02035 or GJPNBCKF_03804.
- H2O + ATP + L-Glutamine + L-Aspartate -> PPi + 2 H+ + L-Glutamate + AMP + L-Asparagine in the cytosol. L-aspartate:L-glutamine amido-ligase (AMP-forming) (EC 6.3.5.4), encoded by GJPNBCKF_03804.
Subsystem: L-asparagine biosynthesis I

- NH3 + ATP + L-Aspartate -> PPi + 2 H+ + AMP + L-Asparagine in the cytosol. L-Aspartate:ammonia ligase (AMP-forming) (EC 6.3.5.4), encoded by GJPNBCKF_02035 or GJPNBCKF_03804.
Subsystem: L-asparagine biosynthesis II

- H2O + L-Asparagine -> NH3 + L-Aspartate in the cytosol. L-Asparagine amidohydrolase (EC 3.5.1.1), encoded by GJPNBCKF_02420.
Subsystem: L-asparagine degradation I

- H2O + L-Asparagine -> NH3 + L-Aspartate in the cytosol. L-Asparagine amidohydrolase (EC 3.5.1.1), encoded by GJPNBCKF_02420.
Subsystem: PWY-8402

- H+ + L-Aspartate -> CO2 + beta-Alanine in the cytosol. L-aspartate 1-carboxy-lyase (beta-alanine-forming) (EC 4.1.1.11), encoded by GJPNBCKF_01626.
- H+ + L-Cysteate -> CO2 + Taurine in the cytosol. 3-Sulfo-L-alanine carboxy-lyase (taurine-forming) (EC 4.1.1.29), encoded by GJPNBCKF_02142.
Subsystem: L-glutamate degradation IX (via 4-aminobutanoate)

- H+ + L-Aspartate -> CO2 + beta-Alanine in the cytosol. L-aspartate 1-carboxy-lyase (beta-alanine-forming) (EC 4.1.1.11), encoded by GJPNBCKF_01626.
Subsystem: beta-alanine biosynthesis III

- L-Aspartate -> NH3 + Fumarate in the cytosol. L-Aspartate ammonia-lyase (EC 4.3.1.1), encoded by GJPNBCKF_00382 or GJPNBCKF_01832.
Subsystem: PWY-8419

- H2O + GSH -> L-Glutamate + Cys-Gly in the cytosol. glutathione gamma-glutamylaminopeptidase (EC 3.4.19.13), encoded by GJPNBCKF_03960.
Subsystem: S-(6-hydroxy-4-methylhexan-4-yl)-L-cysteinylglycine biosynthesis

- ATP + L-Glutamate + L-Cysteine -> Phosphate + H+ + ADP + gamma-Glutamylcysteine in the cytosol. L-Glutamate:L-cysteine gamma-ligase (ADP-forming) (EC 6.3.2.2), encoded by GJPNBCKF_00742 or GJPNBCKF_04024.
- ATP + Glycine + gamma-Glutamylcysteine -> Phosphate + H+ + ADP + GSH in the cytosol. gamma-L-Glutamyl-L-cysteine:glycine ligase (ADP-forming) (EC 6.3.2.3), encoded by GJPNBCKF_02410.
Subsystem: glutathione biosynthesis

- ATP + L-Glutamate + L-Cysteine -> Phosphate + H+ + ADP + gamma-Glutamylcysteine in the cytosol. L-Glutamate:L-cysteine gamma-ligase (ADP-forming) (EC 6.3.2.2), encoded by GJPNBCKF_00742 or GJPNBCKF_04024.
- ATP + Glycine + gamma-Glutamylcysteine -> Phosphate + H+ + ADP + GSH in the cytosol. gamma-L-Glutamyl-L-cysteine:glycine ligase (ADP-forming) (EC 6.3.2.3), encoded by GJPNBCKF_02410.
Subsystem: ophthalmate biosynthesis

- H2O + CMP <-> ribose-5-phosphate + Cytosine in the cytosol. Cytidine-5'-monophosphate phosphoribohydrolase (EC 3.2.2.10), encoded by GJPNBCKF_00847.
- H2O + CMP <-> Cytosine + alpha-D-Ribose 5-phosphate in the cytosol. Cytidine-5'-monophosphate phosphoribohydrolase (EC 3.2.2.10), encoded by GJPNBCKF_00847.
Subsystem: arginomycin biosynthesis

- H2O + CMP <-> ribose-5-phosphate + Cytosine in the cytosol. Cytidine-5'-monophosphate phosphoribohydrolase (EC 3.2.2.10), encoded by GJPNBCKF_00847.
- H2O + CMP <-> Cytosine + alpha-D-Ribose 5-phosphate in the cytosol. Cytidine-5'-monophosphate phosphoribohydrolase (EC 3.2.2.10), encoded by GJPNBCKF_00847.
Subsystem: blasticidin S biosynthesis

- H+ + Oxalyl-CoA -> CO2 + Formyl-CoA in the cytosol. oxalyl-CoA carboxy-lyase (formyl-CoA-forming) (EC 4.1.1.8), encoded by GJPNBCKF_01099.
- H2O + Formyl-CoA -> 2 H+ + CoA + Formate in the cytosol. Formyl-CoA hydrolase (EC 3.1.2.10), no gene assigned.
Subsystem: oxalate degradation VI

- ATP + Sulfate <-> PPi + APS in the cytosol. ATP:sulfate adenylyltransferase (EC 2.7.7.4), encoded by GJPNBCKF_00803 and GJPNBCKF_00804.
- ATP + Selenate -> PPi + H+ + Adenylylselenate in the cytosol. ATP:selenate adenylyltransferase (EC 2.7.7.4), encoded by GJPNBCKF_00803 and GJPNBCKF_00804.
Subsystem: dissimilatory sulfate reduction I (to hydrogen sufide))

- ATP + Sulfate <-> PPi + APS in the cytosol. ATP:sulfate adenylyltransferase (EC 2.7.7.4), encoded by GJPNBCKF_00803 and GJPNBCKF_00804.
- ATP + Selenate -> PPi + H+ + Adenylylselenate in the cytosol. ATP:selenate adenylyltransferase (EC 2.7.7.4), encoded by GJPNBCKF_00803 and GJPNBCKF_00804.
Subsystem: sulfite oxidation III

- ATP + Sulfate <-> PPi + APS in the cytosol. ATP:sulfate adenylyltransferase (EC 2.7.7.4), encoded by GJPNBCKF_00803 and GJPNBCKF_00804.
- ATP + Selenate -> PPi + H+ + Adenylylselenate in the cytosol. ATP:selenate adenylyltransferase (EC 2.7.7.4), encoded by GJPNBCKF_00803 and GJPNBCKF_00804.
Subsystem: selenate reduction

- Riboflavin + ATP -> H+ + ADP + FMN in the cytosol. ATP:riboflavin 5'-phosphotransferase (EC 2.7.1.26), encoded by GJPNBCKF_01523.
Subsystem: roseoflavin biosynthesis

- H2O + L-Arginine -> Ornithine + Urea in the cytosol. L-Arginine amidinohydrolase (EC 3.5.3.1), no gene assigned.
Subsystem: L-arginine degradation VII (arginase 3 pathway)

- H2O + L-Arginine -> Ornithine + Urea in the cytosol. L-Arginine amidinohydrolase (EC 3.5.3.1), no gene assigned.
Subsystem: canavanine degradation

- H2O + L-Arginine -> Ornithine + Urea in the cytosol. L-Arginine amidinohydrolase (EC 3.5.3.1), no gene assigned.
- H+ + Ornithine -> CO2 + Putrescine in the cytosol. L-ornithine carboxy-lyase (putrescine-forming) (EC 4.1.1.17), encoded by GJPNBCKF_02428.
Subsystem: putrescine biosynthesis III

- H2O + L-Arginine -> NH3 + Citrulline in the cytosol. L-Arginine iminohydrolase (EC 3.5.3.6), no gene assigned.
Subsystem: PWY4

- O2 + L-Arginine -> H2O + CO2 + 4-Guanidinobutanamide in the cytosol. L-Arginine:oxygen 2-oxidoreductase (decarboxylating) (EC 1.13.12.1), encoded by GJPNBCKF_02403.
- H2O + 4-Guanidinobutanoate -> Urea + GABA in the cytosol. 4-Guanidinobutanoate amidinohydrolase (EC 3.5.3.7), no gene assigned.
Subsystem: L-arginine degradation X (arginine monooxygenase pathway)

- H+ + L-Arginine -> CO2 + Agmatine in the cytosol. L-arginine carboxy-lyase (agmatine-forming) (EC 4.1.1.19), encoded by GJPNBCKF_02403.
Subsystem: L-arginine degradation IV (arginine decarboxylase/agmatine deiminase pathway)

- H+ + L-Arginine -> CO2 + Agmatine in the cytosol. L-arginine carboxy-lyase (agmatine-forming) (EC 4.1.1.19), encoded by GJPNBCKF_02403.
Subsystem: arginine dependent acid resistance

- H+ + L-Arginine -> CO2 + Agmatine in the cytosol. L-arginine carboxy-lyase (agmatine-forming) (EC 4.1.1.19), encoded by GJPNBCKF_02403.
- H2O + Agmatine -> Urea + Putrescine in the cytosol. Agmatine amidinohydrolase (EC 3.5.3.11), encoded by GJPNBCKF_02402.
Subsystem: L-arginine degradation III (arginine decarboxylase/agmatinase pathway)

- H+ + L-Arginine -> CO2 + Agmatine in the cytosol. L-arginine carboxy-lyase (agmatine-forming) (EC 4.1.1.19), encoded by GJPNBCKF_02403.
- H2O + Agmatine -> Urea + Putrescine in the cytosol. Agmatine amidinohydrolase (EC 3.5.3.11), encoded by GJPNBCKF_02402.
Subsystem: putrescine biosynthesis I

- H+ + L-Arginine -> CO2 + Agmatine in the cytosol. L-arginine carboxy-lyase (agmatine-forming) (EC 4.1.1.19), encoded by GJPNBCKF_02403.
Subsystem: putrescine biosynthesis II

- Acetyl-CoA + L-Serine -> CoA + O-Acetyl-L-serine in the cytosol. acetyl-CoA:L-serine O-acetyltransferase (EC 2.3.1.30), encoded by GJPNBCKF_02174.
Subsystem: D-cycloserine biosynthesis

- Acetyl-CoA + L-Serine -> CoA + O-Acetyl-L-serine in the cytosol. acetyl-CoA:L-serine O-acetyltransferase (EC 2.3.1.30), encoded by GJPNBCKF_02174.
Subsystem: N-3-oxalyl-L-2,3-diaminopropanoate biosynthesis

- L-Serine <-> D-Serine in the cytosol. serine racemase (EC 5.1.1.10, 5.1.1.18), encoded by GJPNBCKF_00894.
- H2O + Ala-Ala -> 2 D-Alanine in the cytosol. D-Ala-D-Ala dipeptidase (EC 3.4.13.22), encoded by GJPNBCKF_03858.
Subsystem: vancomycin resistance II

- L-Serine <-> D-Serine in the cytosol. serine racemase (EC 5.1.1.10, 5.1.1.18), encoded by GJPNBCKF_00894.
Subsystem: PWY-8140

- H2O2 + Methanol -> 2 H2O + Formaldehyde in the cytosol. methanol:hydrogen-peroxide oxidoreductase (EC 1.11.1.6, 1.11.1.21), encoded by GJPNBCKF_00256.
Subsystem: betanidin degradation

- H2O2 + Methanol -> 2 H2O + Formaldehyde in the cytosol. methanol:hydrogen-peroxide oxidoreductase (EC 1.11.1.6, 1.11.1.21), encoded by GJPNBCKF_00256.
Subsystem: matairesinol biosynthesis

- H2O2 + Methanol -> 2 H2O + Formaldehyde in the cytosol. methanol:hydrogen-peroxide oxidoreductase (EC 1.11.1.6, 1.11.1.21), encoded by GJPNBCKF_00256.
Subsystem: sesamin biosynthesis

- H2O2 + Methanol -> 2 H2O + Formaldehyde in the cytosol. methanol:hydrogen-peroxide oxidoreductase (EC 1.11.1.6, 1.11.1.21), encoded by GJPNBCKF_00256.
Subsystem: justicidin B biosynthesis

- H2O2 + Methanol -> 2 H2O + Formaldehyde in the cytosol. methanol:hydrogen-peroxide oxidoreductase (EC 1.11.1.6, 1.11.1.21), encoded by GJPNBCKF_00256.
Subsystem: baicalein degradation (hydrogen peroxide detoxification)

- H2O2 + Methanol -> 2 H2O + Formaldehyde in the cytosol. methanol:hydrogen-peroxide oxidoreductase (EC 1.11.1.6, 1.11.1.21), encoded by GJPNBCKF_00256.
Subsystem: xanthommatin biosynthesis

- H2O + NAD + Formaldehyde -> 2 H+ + NADH + Formate in the cytosol. Formaldehyde:NAD+ oxidoreductase (EC 1.2.1.46), encoded by GJPNBCKF_00715 or GJPNBCKF_02933 or GJPNBCKF_03039 or GJPNBCKF_03333 or GJPNBCKF_03979 or GJPNBCKF_04011 or GJPNBCKF_04182.
Subsystem: formaldehyde oxidation IV (thiol-independent)

- H2O + O2 + Sarcosine -> H2O2 + Glycine + Formaldehyde in the cytosol. Sarcosine:oxygen oxidoreductase (demethylating) (EC 1.5.3.1), encoded by GJPNBCKF_01336.
Subsystem: creatinine degradation I

- H2O + O2 + Sarcosine -> H2O2 + Glycine + Formaldehyde in the cytosol. Sarcosine:oxygen oxidoreductase (demethylating) (EC 1.5.3.1), encoded by GJPNBCKF_01336.
- H2O + H+ + Creatinine -> NH3 + N-Methylhydantoin in the cytosol. Creatinine iminohydrolase (EC 3.5.4.21), encoded by GJPNBCKF_03356.
Subsystem: creatinine degradation II

- ATP + Thiamin -> H+ + ADP + Thiamine phosphate in the cytosol. ATP:thiamine phosphotransferase (EC 2.7.1.89), encoded by GJPNBCKF_01382.
- H+ + ATP + Thiamine phosphate -> TPP + ADP in the cytosol. ATP:thiamin-phosphate phosphotransferase (EC 2.7.4.16), encoded by GJPNBCKF_02488.
Subsystem: thiamine salvage I

- 2 H+ + 2 Ascorbate radical -> L-Ascorbate + Dehydroascorbate in the cytosol. rxn02280 (EC 1.11.1.11), no gene assigned.
- H2O2 + L-Ascorbate -> 2 H2O + Dehydroascorbate in the cytosol. L-Ascorbate:hydrogen-peroxide oxidoreductase (EC 1.11.1.11), no gene assigned.
Subsystem: L-ascorbate degradation III

- L-Methionine + S-Adenosyl-L-methionine <-> S-Adenosyl-homocysteine + S-Methyl-L-methionine in the cytosol. S-Adenosyl-L-methionine:L-methionine S-methyltransferase (EC 2.1.1.12), encoded by GJPNBCKF_00436.
- S-Adenosyl-L-methionine + Selenomethionine -> S-Adenosyl-homocysteine + Se-Methylselenomethionine in the cytosol. S-Adenosyl-L-methionine:L-methionine S-methyltransferase (EC 2.1.1.12), encoded by GJPNBCKF_00436.
Subsystem: seleno-amino acid detoxification and volatilization II

- Ornithine <-> D-Ornithine in the cytosol. ornithine racemase (EC 5.1.1.10, 5.1.1.12), encoded by GJPNBCKF_00894.
Subsystem: staphyloferrin A biosynthesis

- H2O + L-Tryptophan -> Pyruvate + NH3 + indol in the cytosol. L-tryptophan indole-lyase (deaminating; pyruvate-forming) (EC 4.1.99.1), encoded by GJPNBCKF_02071.
Subsystem: L-tryptophan degradation II (via pyruvate)

- 2-Oxoglutarate + L-Tryptophan <-> L-Glutamate + Indolepyruvate in the cytosol. L-Tryptophan:2-oxoglutarate aminotransferase (EC 2.6.1.1, 2.6.1.57, 2.6.1.27), encoded by GJPNBCKF_00475 or GJPNBCKF_01743.
- 2-Oxoglutarate + 5-Hydroxy-L-tryptophan <-> L-Glutamate + 5-Hydroxyindolepyruvate in the cytosol. 5-Hydroxy-L-tryptophan:2-oxoglutarate aminotransferase (EC 2.6.1.1, 2.6.1.57, 2.6.1.27), encoded by GJPNBCKF_00475 or GJPNBCKF_01743.
Subsystem: (S)-reticuline biosynthesis I

- 2-Oxoglutarate + L-Tryptophan <-> L-Glutamate + Indolepyruvate in the cytosol. L-Tryptophan:2-oxoglutarate aminotransferase (EC 2.6.1.1, 2.6.1.57, 2.6.1.27), encoded by GJPNBCKF_00475 or GJPNBCKF_01743.
- 2-Oxoglutarate + 5-Hydroxy-L-tryptophan <-> L-Glutamate + 5-Hydroxyindolepyruvate in the cytosol. 5-Hydroxy-L-tryptophan:2-oxoglutarate aminotransferase (EC 2.6.1.1, 2.6.1.57, 2.6.1.27), encoded by GJPNBCKF_00475 or GJPNBCKF_01743.
Subsystem: L-tryptophan degradation VIII (to tryptophol)

- 2-Oxoglutarate + L-Tryptophan <-> L-Glutamate + Indolepyruvate in the cytosol. L-Tryptophan:2-oxoglutarate aminotransferase (EC 2.6.1.1, 2.6.1.57, 2.6.1.27), encoded by GJPNBCKF_00475 or GJPNBCKF_01743.
- 2-Oxoglutarate + 5-Hydroxy-L-tryptophan <-> L-Glutamate + 5-Hydroxyindolepyruvate in the cytosol. 5-Hydroxy-L-tryptophan:2-oxoglutarate aminotransferase (EC 2.6.1.1, 2.6.1.57, 2.6.1.27), encoded by GJPNBCKF_00475 or GJPNBCKF_01743.
Subsystem: L-tyrosine degradation II

- 2-Oxoglutarate + L-Tryptophan <-> L-Glutamate + Indolepyruvate in the cytosol. L-Tryptophan:2-oxoglutarate aminotransferase (EC 2.6.1.1, 2.6.1.57, 2.6.1.27), encoded by GJPNBCKF_00475 or GJPNBCKF_01743.
- 2-Oxoglutarate + 5-Hydroxy-L-tryptophan <-> L-Glutamate + 5-Hydroxyindolepyruvate in the cytosol. 5-Hydroxy-L-tryptophan:2-oxoglutarate aminotransferase (EC 2.6.1.1, 2.6.1.57, 2.6.1.27), encoded by GJPNBCKF_00475 or GJPNBCKF_01743.
Subsystem: indole-3-acetate biosynthesis II

- 2-Oxoglutarate + L-Tryptophan <-> L-Glutamate + Indolepyruvate in the cytosol. L-Tryptophan:2-oxoglutarate aminotransferase (EC 2.6.1.1, 2.6.1.57, 2.6.1.27), encoded by GJPNBCKF_00475 or GJPNBCKF_01743.
- 2-Oxoglutarate + 5-Hydroxy-L-tryptophan <-> L-Glutamate + 5-Hydroxyindolepyruvate in the cytosol. 5-Hydroxy-L-tryptophan:2-oxoglutarate aminotransferase (EC 2.6.1.1, 2.6.1.57, 2.6.1.27), encoded by GJPNBCKF_00475 or GJPNBCKF_01743.
Subsystem: 4-hydroxyphenylpyruvate biosynthesis

- 2-Oxoglutarate + L-Tryptophan <-> L-Glutamate + Indolepyruvate in the cytosol. L-Tryptophan:2-oxoglutarate aminotransferase (EC 2.6.1.1, 2.6.1.57, 2.6.1.27), encoded by GJPNBCKF_00475 or GJPNBCKF_01743.
- 2-Oxoglutarate + 5-Hydroxy-L-tryptophan <-> L-Glutamate + 5-Hydroxyindolepyruvate in the cytosol. 5-Hydroxy-L-tryptophan:2-oxoglutarate aminotransferase (EC 2.6.1.1, 2.6.1.57, 2.6.1.27), encoded by GJPNBCKF_00475 or GJPNBCKF_01743.
Subsystem: atromentin biosynthesis

- 2-Oxoglutarate + L-Tryptophan <-> L-Glutamate + Indolepyruvate in the cytosol. L-Tryptophan:2-oxoglutarate aminotransferase (EC 2.6.1.1, 2.6.1.57, 2.6.1.27), encoded by GJPNBCKF_00475 or GJPNBCKF_01743.
- 2-Oxoglutarate + 5-Hydroxy-L-tryptophan <-> L-Glutamate + 5-Hydroxyindolepyruvate in the cytosol. 5-Hydroxy-L-tryptophan:2-oxoglutarate aminotransferase (EC 2.6.1.1, 2.6.1.57, 2.6.1.27), encoded by GJPNBCKF_00475 or GJPNBCKF_01743.
Subsystem: indole-3-acetate biosynthesis VI (bacteria)

- 2-Oxoglutarate + L-Phenylalanine <-> L-Glutamate + Phenylpyruvate in the cytosol. L-Phenylalanine:2-oxoglutarate aminotransferase (EC 2.6.1.1, 2.6.1.57, 2.6.1.27), encoded by GJPNBCKF_00475 or GJPNBCKF_01743.
Subsystem: L-homophenylalanine biosynthesis

- NAD + L-Lactate <-> H+ + Pyruvate + NADH in the cytosol. (S)-Lactate:NAD+ oxidoreductase (EC 1.1.1.27), encoded by GJPNBCKF_03328 or GJPNBCKF_03329.
- NAD + 3-Mercaptolactate <-> H+ + NADH + Mercaptopyruvate in the cytosol. 3-Mercaptolactate:NAD+ oxidoreductase (EC 1.1.1.27), encoded by GJPNBCKF_03328 or GJPNBCKF_03329.
Subsystem: pyruvate fermentation to lactate

- NAD + D-Lactate <-> H+ + Pyruvate + NADH in the cytosol. (R)-Lactate:NAD+ oxidoreductase (EC 1.1.1.28), encoded by GJPNBCKF_03984.
- H2O + Ala-Ala -> 2 D-Alanine in the cytosol. D-Ala-D-Ala dipeptidase (EC 3.4.13.22), encoded by GJPNBCKF_03858.
Subsystem: vancomycin resistance I

- NAD + D-Lactate <-> H+ + Pyruvate + NADH in the cytosol. (R)-Lactate:NAD+ oxidoreductase (EC 1.1.1.28), encoded by GJPNBCKF_03984.
Subsystem: PWY-8274

- H2O + NAD + 4-Oxobutanoate -> 2 H+ + NADH + Succinate in the cytosol. Succinate-semialdehyde:NAD+ oxidoreductase (EC 1.2.1.16), encoded by GJPNBCKF_00715 or GJPNBCKF_02933 or GJPNBCKF_03039 or GJPNBCKF_03333 or GJPNBCKF_03409 or GJPNBCKF_03979 or GJPNBCKF_04011 or GJPNBCKF_04182.
Subsystem: 4-aminobutanoate degradation IV

- H2O + NAD + 4-Oxobutanoate -> 2 H+ + NADH + Succinate in the cytosol. Succinate-semialdehyde:NAD+ oxidoreductase (EC 1.2.1.16), encoded by GJPNBCKF_00715 or GJPNBCKF_02933 or GJPNBCKF_03039 or GJPNBCKF_03333 or GJPNBCKF_03409 or GJPNBCKF_03979 or GJPNBCKF_04011 or GJPNBCKF_04182.
Subsystem: N-methylpyrrolidone degradation

- H2O + NADP + 4-Oxobutanoate -> 2 H+ + NADPH + Succinate in the cytosol. Succinate-semialdehyde:NADP+ oxidoreductase (EC 1.2.1.16), encoded by GJPNBCKF_00715 or GJPNBCKF_02933 or GJPNBCKF_03333 or GJPNBCKF_03409 or GJPNBCKF_03979 or GJPNBCKF_04011 or GJPNBCKF_04182.
- H2O + NAD + 5-Carboxymethyl-2-hydroxymuconic semialdehyde <-> 2 H+ + NADH + 5-Carboxymethyl-2-hydroxymuconate in the cytosol. 5-carboxymethyl-2-hydroxymuconic-semialdehyde:NAD+ oxidoreductase (EC 1.2.1.60), encoded by GJPNBCKF_00715 or GJPNBCKF_02933 or GJPNBCKF_03039 or GJPNBCKF_03333 or GJPNBCKF_03979 or GJPNBCKF_04011 or GJPNBCKF_04182.
Subsystem: 4-hydroxyphenylacetate degradation

- H2O + NADP + 4-Oxobutanoate -> 2 H+ + NADPH + Succinate in the cytosol. Succinate-semialdehyde:NADP+ oxidoreductase (EC 1.2.1.16), encoded by GJPNBCKF_00715 or GJPNBCKF_02933 or GJPNBCKF_03333 or GJPNBCKF_03409 or GJPNBCKF_03979 or GJPNBCKF_04011 or GJPNBCKF_04182.
Subsystem: nicotine degradation II (pyrrolidine pathway)

- ATP + H2CO3 + Acetyl-CoA -> Phosphate + H+ + ADP + Malonyl-CoA in the cytosol. Acetyl-CoA:carbon-dioxide ligase (ADP-forming) (EC 6.4.1.2), encoded by GJPNBCKF_01042 and (GJPNBCKF_01680 or GJPNBCKF_03465).
Subsystem: jadomycin biosynthesis

- NAD + D-mannitol-1-phosphate <-> H+ + NADH + D-fructose-6-phosphate in the cytosol. D-Mannitol-1-phosphate:NAD+ 5-oxidoreductase (EC 1.1.1.17), encoded by GJPNBCKF_02182.
- NAD + D-mannitol-1-phosphate <-> H+ + NADH + 6-O-phosphonato-beta-D-fructofuranose in the cytosol. D-Mannitol-1-phosphate:NAD+ 5-oxidoreductase (EC 1.1.1.17), encoded by GJPNBCKF_00755 or GJPNBCKF_02182.
Subsystem: mannitol degradation I

- H2O + D-Glucosamine phosphate -> NH3 + D-fructose-6-phosphate in the cytosol. D-glucosamine-6-phosphate aminohydrolase (ketol isomerizing) (EC 3.5.99.6, 5.3.1.10), encoded by GJPNBCKF_01943 or GJPNBCKF_03800.
- H2O + D-Glucosamine phosphate -> NH3 + 6-O-phosphonato-beta-D-fructofuranose in the cytosol. D-glucosamine-6-phosphate aminohydrolase (ketol isomerizing) (EC 3.5.99.6, 5.3.1.10), encoded by GJPNBCKF_01943 or GJPNBCKF_03800.
Subsystem: chitin degradation I (archaea)

- D-mannose-6-phosphate <-> D-fructose-6-phosphate in the cytosol. D-mannose-6-phosphate aldose-ketose-isomerase (EC 5.3.1.8), encoded by GJPNBCKF_00380.
- D-mannose-6-phosphate <-> 6-O-phosphonato-beta-D-fructofuranose in the cytosol. D-mannose-6-phosphate aldose-ketose-isomerase (EC 5.3.1.8), encoded by GJPNBCKF_00380.
Subsystem: D-mannose degradation I

- ATP + H2CO3 + Urea -> Phosphate + H+ + ADP + Allophanate in the cytosol. Urea:carbon-dioxide ligase (ADP-forming) (EC 6.3.4.6, 3.5.1.45), encoded by GJPNBCKF_03660.
- H2O + CO2 + ATP + Urea -> Phosphate + 2 H+ + ADP + Allophanate in the cytosol. Urea carboxylase (EC 6.3.4.6, 3.5.1.45), encoded by GJPNBCKF_03660.
Subsystem: urea degradation I

- H2O + L-Cysteine -> H+ + Pyruvate + NH3 + H2S in the cytosol. L-Cysteine hydrogen-sulfide-lyase (deaminating; pyruvate-forming) (EC 4.4.1.13, 4.4.1.6, 4.4.1.8), encoded by GJPNBCKF_03240 or GJPNBCKF_03516.
Subsystem: L-cysteine degradation II

- 5 H+ + 3 NADPH + Nitrite -> 2 H2O + NH3 + 3 NADP in the cytosol. Nitrite reductase (NAD(P)H) (EC 1.7.1.4, 1.6.6.4), encoded by GJPNBCKF_02697.
Subsystem: nitrate reduction V (assimilatory)

- 5 H+ + 3 NADPH + Nitrite -> 2 H2O + NH3 + 3 NADP in the cytosol. Nitrite reductase (NAD(P)H) (EC 1.7.1.4, 1.6.6.4), encoded by GJPNBCKF_02697.
Subsystem: alkylnitronates degradation

- H+ + NADH + Nitrate -> H2O + NAD + Nitrite in the cytosol. nitrite:NAD+ oxidoreductase (EC 1.7.1.1, 1.6.6.1), encoded by (GJPNBCKF_00928 or GJPNBCKF_01769) and GJPNBCKF_02697.
Subsystem: nitrate reduction II (assimilatory)

- CoA + 3-Oxoadipyl-CoA -> Acetyl-CoA + Succinyl-CoA in the cytosol. Succinyl-CoA:acetyl-CoA C-acyltransferase (EC 2.3.1.16), encoded by GJPNBCKF_00898 or GJPNBCKF_00947 or GJPNBCKF_01068 or GJPNBCKF_03123 or GJPNBCKF_03967.
Subsystem: 3-oxoadipate degradation

- CoA + 3-Oxoadipyl-CoA -> Acetyl-CoA + Succinyl-CoA in the cytosol. Succinyl-CoA:acetyl-CoA C-acyltransferase (EC 2.3.1.16), encoded by GJPNBCKF_00898 or GJPNBCKF_00947 or GJPNBCKF_01068 or GJPNBCKF_03123 or GJPNBCKF_03967.
Subsystem: 4-methylcatechol degradation (ortho cleavage)

- L-methylmalonyl-CoA <-> Succinyl-CoA in the cytosol. (R)-Methylmalonyl-CoA CoA-carbonylmutase (EC 5.4.99.2), encoded by GJPNBCKF_02383.
Subsystem: propanoyl CoA degradation I

- 3 H+ + 3 NADPH + Sulfite -> 3 H2O + 3 NADP + H2S in the cytosol. hydrogen-sulfide:NADP+ oxidoreductase (EC 1.8.1.2), encoded by GJPNBCKF_00815 and GJPNBCKF_00816.
Subsystem: thiosulfate oxidation I (to tetrathionate)

- GDP-mannose -> H2O + GDP-4-dehydro-D-rhamnose in the cytosol. GDP-mannose 4,6-hydro-lyase (GDP-4-dehydro-6-deoxy-D-mannose-forming) (EC 4.2.1.47), encoded by GJPNBCKF_03301.
Subsystem: GDP-D-rhamnose biosynthesis

- GDP-mannose -> H2O + GDP-4-dehydro-D-rhamnose in the cytosol. GDP-mannose 4,6-hydro-lyase (GDP-4-dehydro-6-deoxy-D-mannose-forming) (EC 4.2.1.47), encoded by GJPNBCKF_03301.
Subsystem: GDP-N-formyl-alpha-D-perosamine biosynthesis

- GDP-mannose -> H2O + GDP-4-dehydro-D-rhamnose in the cytosol. GDP-mannose 4,6-hydro-lyase (GDP-4-dehydro-6-deoxy-D-mannose-forming) (EC 4.2.1.47), encoded by GJPNBCKF_03301.
Subsystem: GDP-6-deoxy-D-talose biosynthesis

- GDP-mannose -> H2O + GDP-4-dehydro-D-rhamnose in the cytosol. GDP-mannose 4,6-hydro-lyase (GDP-4-dehydro-6-deoxy-D-mannose-forming) (EC 4.2.1.47), encoded by GJPNBCKF_03301.
Subsystem: GDP-D-perosamine biosynthesis

- GDP-mannose -> H2O + GDP-4-dehydro-D-rhamnose in the cytosol. GDP-mannose 4,6-hydro-lyase (GDP-4-dehydro-6-deoxy-D-mannose-forming) (EC 4.2.1.47), encoded by GJPNBCKF_03301.
Subsystem: GDP-L-colitose biosynthesis

- GDP-mannose -> H2O + GDP-4-dehydro-D-rhamnose in the cytosol. GDP-mannose 4,6-hydro-lyase (GDP-4-dehydro-6-deoxy-D-mannose-forming) (EC 4.2.1.47), encoded by GJPNBCKF_03301.
Subsystem: GDP-mycosamine biosynthesis

- GDP-mannose -> H2O + GDP-4-dehydro-D-rhamnose in the cytosol. GDP-mannose 4,6-hydro-lyase (GDP-4-dehydro-6-deoxy-D-mannose-forming) (EC 4.2.1.47), encoded by GJPNBCKF_03301.
Subsystem: PWY-8225

- ATP + L-Glutamate + L-Cysteine -> Phosphate + H+ + ADP + gamma-Glutamylcysteine in the cytosol. L-Glutamate:L-cysteine gamma-ligase (ADP-forming) (EC 6.3.2.2), encoded by GJPNBCKF_00742 or GJPNBCKF_04024.
Subsystem: homoglutathione biosynthesis

- ATP + L-Glutamate + L-Cysteine -> Phosphate + H+ + ADP + gamma-Glutamylcysteine in the cytosol. L-Glutamate:L-cysteine gamma-ligase (ADP-forming) (EC 6.3.2.2), encoded by GJPNBCKF_00742 or GJPNBCKF_04024.
Subsystem: ergothioneine biosynthesis I (bacteria)

- O-Acetyl-L-serine + H2S -> Acetate + L-Cysteine in the cytosol. O3-acetyl-L-serine:hydrogen-sulfide 2-amino-2-carboxyethyltransferase (EC 2.5.1.47), encoded by GJPNBCKF_01130 or GJPNBCKF_01137.
Subsystem: L-cysteine biosynthesis VIII (Thermococcus kodakarensis)

- H2O + Cys-Gly -> Glycine + L-Cysteine in the cytosol. L-cysteinylglycine dipeptidase (EC 3.4.11.1, 3.4.1.1), encoded by GJPNBCKF_02784 or GJPNBCKF_03758.
- H2O + R-S-Cysteinylglycine <-> H+ + Glycine + R-S-Alanine in the cytosol. rxn12003 (EC 3.4.11.1, 3.4.1.1), encoded by GJPNBCKF_02784.
Subsystem: PWY3

- L-Cysteine + Sulfite -> H+ + H2S + L-Cysteate in the cytosol. L-cysteine hydrogen-sulfide-lyase (adding sulfite; L-cysteate-forming) (EC 4.4.1.10), encoded by GJPNBCKF_03240.
Subsystem: PWY-8359

- 2-Oxoglutarate + beta-Alanine <-> L-Glutamate + 3-Oxopropanoate in the cytosol. beta-alanine:2-oxoglutarate aminotransferase (EC 2.6.1.19), encoded by GJPNBCKF_00716.
- H+ + NADPH + 3-Oxopropanoate -> NADP + Hydracrylic acid in the cytosol. 3-hydroxypropionate:NADP+ oxidoreductase (EC 1.1.1.298), encoded by GJPNBCKF_03610.
Subsystem: PWY-8120

- H2O + Glycine + 5-10-Methylenetetrahydrofolate <-> L-Serine + Tetrahydrofolate in the cytosol. 5,10-Methylenetetrahydrofolate:glycine hydroxymethyltransferase (EC 2.1.2.1), encoded by GJPNBCKF_01270.
- L-Serine + H4MPT -> H2O + Glycine + 5,10-Methylenetetrahydromethanopterin in the cytosol. 5,10-methylenetetrahydromethanopterin:glycine hydroxymethyltransferase (EC 2.1.2.1), encoded by GJPNBCKF_01270. Closed in the default model.
Subsystem: glycine biosynthesis I

- H2O + Glycine + 5-10-Methylenetetrahydrofolate <-> L-Serine + Tetrahydrofolate in the cytosol. 5,10-Methylenetetrahydrofolate:glycine hydroxymethyltransferase (EC 2.1.2.1), encoded by GJPNBCKF_01270.
- L-Serine + H4MPT -> H2O + Glycine + 5,10-Methylenetetrahydromethanopterin in the cytosol. 5,10-methylenetetrahydromethanopterin:glycine hydroxymethyltransferase (EC 2.1.2.1), encoded by GJPNBCKF_01270. Closed in the default model.
Subsystem: glycine betaine degradation II (mammalian)

- PRPP + Uracil -> PPi + H+ + UMP in the cytosol. UMP:diphosphate phospho-alpha-D-ribosyltransferase (EC 2.4.2.9), encoded by GJPNBCKF_01216.
Subsystem: pyrimidine nucleobases salvage I

- NH3 + Chorismate -> H2O + H+ + Pyruvate + Anthranilate in the cytosol. chorismate pyruvate-lyase (amino-accepting; anthranilate-forming) (EC 4.1.3.27), encoded by (GJPNBCKF_00177 or GJPNBCKF_02895) and GJPNBCKF_02692 and GJPNBCKF_02894.
- L-Glutamine + Chorismate -> H+ + Pyruvate + L-Glutamate + Anthranilate in the cytosol. Chorismate pyruvate-lyase (amino-accepting) (EC 4.1.3.27), encoded by (GJPNBCKF_00177 or GJPNBCKF_02895) and GJPNBCKF_02692 and GJPNBCKF_02894.
Subsystem: acridone alkaloid biosynthesis

- NH3 + Chorismate -> H2O + H+ + Pyruvate + Anthranilate in the cytosol. chorismate pyruvate-lyase (amino-accepting; anthranilate-forming) (EC 4.1.3.27), encoded by (GJPNBCKF_00177 or GJPNBCKF_02895) and GJPNBCKF_02692 and GJPNBCKF_02894.
- L-Glutamine + Chorismate -> H+ + Pyruvate + L-Glutamate + Anthranilate in the cytosol. Chorismate pyruvate-lyase (amino-accepting) (EC 4.1.3.27), encoded by (GJPNBCKF_00177 or GJPNBCKF_02895) and GJPNBCKF_02692 and GJPNBCKF_02894.
Subsystem: 4-hydroxy-2(1H)-quinolone biosynthesis

- NAD + Glycerol <-> H+ + NADH + Glycerone in the cytosol. glycerol:NAD+ 2-oxidoreductase (EC 1.1.1.6), encoded by GJPNBCKF_03246.
- ATP + Glycerone -> H+ + ADP + Glycerone-phosphate in the cytosol. ATP:glycerone phosphotransferase (EC 2.7.1.29), no gene assigned.
Subsystem: glycerol degradation II

- NAD + Glycerol <-> H+ + NADH + Glycerone in the cytosol. glycerol:NAD+ 2-oxidoreductase (EC 1.1.1.6), encoded by GJPNBCKF_03246.
- Phosphoenolpyruvate + Glycerone -> Pyruvate + Glycerone-phosphate in the cytosol. Phosphoenolpyruvate:glycerone phosphotransferase (EC 2.7.1.121), encoded by GJPNBCKF_01473 and GJPNBCKF_01474 and GJPNBCKF_01475.
Subsystem: glycerol degradation V

- Choline + ATP -> H+ + ADP + Phosphocholine in the cytosol. ATP:choline phosphotransferase (EC 2.7.1.32), encoded by GJPNBCKF_02582.
Subsystem: prenylated FMNH2 biosynthesis

- Choline + ATP -> H+ + ADP + Phosphocholine in the cytosol. ATP:choline phosphotransferase (EC 2.7.1.32), encoded by GJPNBCKF_02582.
Subsystem: phosphatidylcholine biosynthesis I

- Choline + ATP -> H+ + ADP + Phosphocholine in the cytosol. ATP:choline phosphotransferase (EC 2.7.1.32), encoded by GJPNBCKF_02582.
Subsystem: type IV lipoteichoic acid biosynthesis (S. pneumoniae)

- Choline + ATP -> H+ + ADP + Phosphocholine in the cytosol. ATP:choline phosphotransferase (EC 2.7.1.32), encoded by GJPNBCKF_02582.
Subsystem: cell-surface glycoconjugate-linked phosphocholine biosynthesis

- H2O + Glycerophosphocholine -> H+ + Choline + Glycerol-3-phosphate in the cytosol. sn-Glycero-3-phosphocholine glycerophosphohydrolase (EC 3.1.4.46), encoded by GJPNBCKF_00962.
- H2O + Glycerophosphoethanolamine -> H+ + Aminoethanol + Glycerol-3-phosphate in the cytosol. sn-Glycero-3-phosphoethanolamine glycerophosphohydrolase (EC 3.1.4.46), encoded by GJPNBCKF_00962.
Subsystem: phosphatidylcholine resynthesis via glycerophosphocholine

- ATP + ribose-5-phosphate -> H+ + AMP + PRPP in the cytosol. ATP:D-ribose-5-phosphate diphosphotransferase (EC 2.7.6.1), encoded by GJPNBCKF_01483.
- ATP + alpha-D-Ribose 5-phosphate -> H+ + AMP + PRPP in the cytosol. ATP:D-ribose-5-phosphate diphosphotransferase (EC 2.7.6.1), encoded by GJPNBCKF_01483.
Subsystem: PRPP biosynthesis

- ATP + 2-Dehydro-3-deoxy-D-galactonate -> H+ + ADP + 2-Dehydro-3-deoxy-D-galactonate 6-phosphate in the cytosol. ATP:2-dehydro-3-deoxy-galactonokinase (EC 2.7.1.178, 2.7.1.58), encoded by GJPNBCKF_02084.
- 2-Dehydro-3-deoxy-D-galactonate 6-phosphate <-> Pyruvate + Glyceraldehyde3-phosphate in the cytosol. 2-dehydro-3-deoxy-D-galactonate-6-phosphate D-glyceraldehyde-3-phosphate-lyase (pyruvate-forming) (EC 4.1.2.55, 4.1.2.21), encoded by GJPNBCKF_00139 or GJPNBCKF_02085.
Subsystem: L-glucose degradation

- D-Tagatose 1,6-biphosphate <-> Glycerone-phosphate + Glyceraldehyde3-phosphate in the cytosol. D-tagatose 1,6-bisphosphate D-glyceraldehyde-3-phosphate-lyase (glycerone-phosphate-forming) (EC 4.1.2.40), encoded by (GJPNBCKF_01939 or GJPNBCKF_02573) and (GJPNBCKF_01944 or GJPNBCKF_02574).
Subsystem: D-tagatose degradation

- ATP + L-Aspartate + Citrulline -> PPi + 2 H+ + AMP + L-Argininosuccinate in the cytosol. L-Citrulline:L-aspartate ligase (AMP-forming) (EC 6.3.4.5), encoded by GJPNBCKF_01979.
- L-Argininosuccinate <-> Fumarate + L-Arginine in the cytosol. 2-(Nomega-L-arginino)succinate arginine-lyase (fumarate-forming) (EC 4.3.2.1), encoded by GJPNBCKF_03260.
Subsystem: nitric oxide biosynthesis II (mammals)

- ATP + L-Aspartate + Citrulline -> PPi + 2 H+ + AMP + L-Argininosuccinate in the cytosol. L-Citrulline:L-aspartate ligase (AMP-forming) (EC 6.3.4.5), encoded by GJPNBCKF_01979.
- L-Argininosuccinate <-> Fumarate + L-Arginine in the cytosol. 2-(Nomega-L-arginino)succinate arginine-lyase (fumarate-forming) (EC 4.3.2.1), encoded by GJPNBCKF_03260.
Subsystem: canavanine biosynthesis

- ATP + Inosine -> H+ + ADP + IMP in the cytosol. ATP:inosine 5'-phosphotransferase (EC 2.7.1.73), encoded by GJPNBCKF_02547.
- ATP + Guanosine -> H+ + ADP + GMP in the cytosol. ATP:guanosine 5'-phosphotransferase (EC 2.7.1.73), encoded by GJPNBCKF_02547.
Subsystem: guanine and guanosine salvage III

- ATP + CoA + Butyrate -> PPi + H+ + AMP + Butyryl-CoA in the cytosol. Butanoate:CoA ligase (AMP-forming) (EC 6.2.1.2, 6.2.1.3), encoded by GJPNBCKF_00184 or GJPNBCKF_01535.
Subsystem: cannabinoid biosynthesis

- Acetate + Butyryl-CoA <-> Acetyl-CoA + Butyrate in the cytosol. Butanoyl-CoA:acetate CoA-transferase (EC 2.8.3.1, 2.8.3.8), encoded by (GJPNBCKF_00295 or GJPNBCKF_00944) and GJPNBCKF_00945 and GJPNBCKF_03305.
Subsystem: AC-BUT-COATRANS

- H2O + Nicotinamide -> NH3 + Niacin in the cytosol. Nicotinamide amidohydrolase (EC 3.5.1.19), encoded by GJPNBCKF_00220.
Subsystem: aldoxime degradation

- H+ + L-Serine + Palmitoyl-CoA -> CO2 + CoA + 3-Dehydrosphinganine in the cytosol. Palmitoyl-CoA:L-serine C-palmitoyltransferase (decarboxylating) (EC 2.3.1.50), encoded by GJPNBCKF_00627.
Subsystem: ceramide de novo biosynthesis

- H+ + L-Serine + Palmitoyl-CoA -> CO2 + CoA + 3-Dehydrosphinganine in the cytosol. Palmitoyl-CoA:L-serine C-palmitoyltransferase (decarboxylating) (EC 2.3.1.50), encoded by GJPNBCKF_00627.
Subsystem: sphingolipid biosynthesis (plants)

- H+ + L-Serine + Palmitoyl-CoA -> CO2 + CoA + 3-Dehydrosphinganine in the cytosol. Palmitoyl-CoA:L-serine C-palmitoyltransferase (decarboxylating) (EC 2.3.1.50), encoded by GJPNBCKF_00627.
Subsystem: sphingolipid biosynthesis (yeast)

- H2O + NAD + p-Hydroxybenzaldehyde <-> 2 H+ + NADH + 4-Hydroxybenzoate in the cytosol. 4-hydroxybenzaldehyde:NAD+ oxidoreductase (EC 1.2.1.64), encoded by GJPNBCKF_00715 or GJPNBCKF_02933 or GJPNBCKF_03039 or GJPNBCKF_03333 or GJPNBCKF_03409 or GJPNBCKF_03979 or GJPNBCKF_04011 or GJPNBCKF_04182.
- H2O + NAD + 3-Hydroxybenzaldehyde <-> 2 H+ + NADH + 3-Hydroxybenzoate in the cytosol. 3-hydroxybenzaldehyde:NAD+ oxidoreductase (EC 1.2.1.64), encoded by GJPNBCKF_00715 or GJPNBCKF_02933 or GJPNBCKF_03039 or GJPNBCKF_03333 or GJPNBCKF_03409 or GJPNBCKF_03979 or GJPNBCKF_04011 or GJPNBCKF_04182.
Subsystem: 4-hydroxymandelate degradation

- H2O + NAD + p-Hydroxybenzaldehyde <-> 2 H+ + NADH + 4-Hydroxybenzoate in the cytosol. 4-hydroxybenzaldehyde:NAD+ oxidoreductase (EC 1.2.1.64), encoded by GJPNBCKF_00715 or GJPNBCKF_02933 or GJPNBCKF_03039 or GJPNBCKF_03333 or GJPNBCKF_03409 or GJPNBCKF_03979 or GJPNBCKF_04011 or GJPNBCKF_04182.
- H2O + NAD + 3-Hydroxybenzaldehyde <-> 2 H+ + NADH + 3-Hydroxybenzoate in the cytosol. 3-hydroxybenzaldehyde:NAD+ oxidoreductase (EC 1.2.1.64), encoded by GJPNBCKF_00715 or GJPNBCKF_02933 or GJPNBCKF_03039 or GJPNBCKF_03333 or GJPNBCKF_03409 or GJPNBCKF_03979 or GJPNBCKF_04011 or GJPNBCKF_04182.
Subsystem: 4-hydroxybenzoate biosynthesis IV (plants)